ModelinRefCondition_udcpdp_c (bgoli/cbmpy-dev): genome-scale metabolic model of an organism or community that the file does not name
File ModelinRefCondition_udcpdp_c.xml in the GitHub repository bgoli/cbmpy-dev.
Model "FAMESynFBAModel_5a03c09ddb57799ed03435916b9114e0" (cbmpy_fbc_model) generated with CBMPy (0.7.3.346) on Sun, 09 Oct 2016 21:54:39.

The model has 905 reactions, 817 metabolites and 0 genes. Metabolites by compartment: cytosol 696, periplasm 59, extracellular space 52, thylakoid lumen 10.
The model file names no subsystems; reactions are grouped by the subsystem or pathway that their identifiers have in BiGG, VMH, KEGG or MetaCyc, so a group may be only a fragment of its pathway.

Subsystems (reactions, genes):
- Cell Envelope Biosynthesis: 70, 0
- Cofactor and Prosthetic Group Biosynthesis: 67, 0
- Exchange and demand reactions: 61, 0
- Reactions with no subsystem: 47, 0
- Transport, Outer Membrane Porin: 44, 0
- Nucleotide Salvage Pathway: 40, 0
- Transport: 35, 0
- Arginine and proline metabolism: 34, 0
- Fatty acid biosynthesis: 30, 0
- Glycerophospholipid metabolism: 24, 0
- Transport, Inner Membrane: 23, 0
- Galactolipids metabolism: 23, 0
- Glycolysis / Gluconeogenesis: 22, 0
- Alternate Carbon Metabolism: 19, 0
- Tyrosine, Tryptophan, and Phenylalanine Metabolism: 19, 0
- tRNA charging: 19, 0
- Porphyrin and chlorophyll metabolism: 19, 0
- Purine and Pyrimidine Biosynthesis: 17, 0
- Oxidative Phosphorylation: 16, 0
- Valine, leucine, and isoleucine metabolism: 14, 0
- Carotenoid biosynthesis: 13, 0
- Pentose phosphate pathway: 12, 0
- Folate Metabolism: 12, 0
- Photosynthesis: 11, 0
- Inorganic Ion Transport and Metabolism: 11, 0
- Sulfolipid Biosynthesis: 10, 0
- Histidine metabolism: 10, 0
- Threonine and Lysine Metabolism: 10, 0
- Citric Acid Cycle: 7, 0
- Ubiquinone and other pterpenoids biosynthesis: 7, 0
- Alanine and Aspartate Metabolism: 6, 0
- Cysteine Metabolism: 6, 0
- Glutamate metabolism: 6, 0
- Lipopolysaccharide Biosynthesis / Recycling: 5, 0
- Pyruvate metabolism: 5, 0
- Glyoxylate and dicarboxylate metabolism: 5, 0
- Nitrogen metabolism: 5, 0
- Methionine Metabolism: 5, 0
- Vitamins and Cofactor Biosynthesis: 4, 0
- Riboflavin metabolism: 3, 0
- Starch and sucrose metabolism: 3, 0
- Fructose and mannose metabolism: 3, 0
- Terpenoid backbone biosynthesis: 3, 0
- Methylglyoxal Metabolism: 3, 0
- Anaplerotic Reactions: 3, 0
- Membrane Lipid Metabolism: 3, 0
- Peptidoglycan biosynthesis: 2, 0
- Vitamin B6 metabolism: 2, 0
- Butanoate metabolism: 2, 0
- Glyoxylate Metabolism: 2, 0
- Cofactor biosynthesis: Vitamin B12: 2, 0
- Heme Degradation: 2, 0
- PHB byosynthesis: 2, 0
- Nucleotides: 2, 0
- cyanophycin metabolism: 2, 0
- Central Metabolism: 2, 0
- Steroid biosynthesis: 2, 0
- Purine metabolism: 2, 0
- NAD Metabolism: 2, 0
- Pyrimidine metabolism: 2, 0
- Gluconeogenesis: 2, 0
- Glycine, serine, alanine, and threonine metabolism: 2, 0
- Polyprenyl Metabolism: 2, 0
- Glycogen and sucrose metabolism: 2, 0
- Tyrosine metabolism: 2, 0
- Folate biosynthesis: 2, 0
- Galactose metabolism: 2, 0
- Glutathione metabolism: 2, 0
- Glycine and Serine Metabolism: 2, 0
- Purine synthesis: 2, 0
- Transport: Thylakoid Membrane: 2, 0
- Nucleotide Metabolism: 1, 0
- Tetrahydrobiopterin: 1, 0
- ROS Detoxification: 1, 0
- Respiration: 1, 0
- Carbon fixation: 1, 0
- TCA cycle: 1, 0
- Amino Acid Metabolism: 1, 0
- Sulfur Cysteine and methionine metabolism: 1, 0
- Sterol Metabolism: 1, 0
- beta-Alanine metabolism: 1, 0
- Pyridoxine Metabolism: 1, 0
- Hydrogen production: 1, 0
- Phenylalanine metabolism: 1, 0
- Transport, Outer Membrane: 1, 0
- Cholesterol metabolism: 1, 0
- Thiamin Biosynthesis: 1, 0
- Thiamine metabolism: 1, 0
- CoA Biosynthesis: 1, 0
- Transport, extracellular: 1, 0
- Urea cycle/amino group metabolism: 1, 0
- Calvin cycle/Pentose phosphate pathway: 1, 0
- Biomass and maintenance functions: 1, 0
- IMP Biosynthesis: 1, 0
- Transport, ABC system: 1, 0
- Vitamin B12 metabolism: 1, 0
- COA SYNTHESIS: 1, 0
- Tryptophan metabolism: 1, 0
- Peptidoglycan Metabolism: 1, 0
- Cofactor and Prosthetic Group Biosynthesis, Porphyrin and Chlorophyll Metabolism: 1, 0
- Heme synthesis: 1, 0
- Inositol phosphate metabolism: 1, 0
- Terpenoid Biosynthesis: 1, 0
- Phenylalanine, tyrosine and tryptophan biosynthesis: 1, 0
- Glycerolipid metabolism: 1, 0
- Phylloquinone biosynthesis: 1, 0
- Glycine, serine and threonine metabolism: 1, 0
- Methionine and cysteine metabolism: 1, 0
- UREA CYCLE: 1, 0
- Photorespiration/Glyoxylate Degredation: 1, 0
- Aminosugar metabolism: 1, 0
- Carbohydrate Metabolism: 1, 0

Biomass reaction BiomassLipid: 0.13211 Digalactosyl-diacylglycerol(n-C16) + 0.009757 Digalactosyl-diacylglycerol(n-C16_1) + 0.00226 Digalactosyl-diacylglycerol(n-C18_0) + 0.002953 Digalactosyl-diacylglycerol(n-C18_1) + 0.002953 Digalactosyl-diacylglycerol(n-C18_1) + 0.033727 Digalactosyl-diacylglycerol(n-C18_2) + 0.073361 Digalactosyl-diacylglycerol(n-C18_3) + 0.000963 Digalactosyl-diacylglycerol(n-C18_3) + 0.00398 Digalactosyl-diacylglycerol(n-C18_4) + 0.192938 1,2-Diacyl-3-beta-D-galactosyl-sn-glycerol (n-C16) + 0.01123 1,2-Diacyl-3-beta-D-galactosyl-sn-glycerol (n-C16_1) + 0.000497 1,2-Diacyl-3-beta-D-galactosyl-sn-glycerol (n-C18_0) + 0.004602 1,2-Diacyl-3-beta-D-galactosyl-sn-glycerol (n-C18_1) + 0.004602 1,2-Diacyl-3-beta-D-galactosyl-sn-glycerol (n-C18_1) + 0.061434 1,2-Diacyl-3-beta-D-galactosyl-sn-glycerol (n-C18_2) + 0.091587 1,2-Diacyl-3-beta-D-galactosyl-sn-glycerol (n-C18_3) + 0.00046 1,2-Diacyl-3-beta-D-galactosyl-sn-glycerol (n-C18_3) + 0.002761 1,2-Diacyl-3-beta-D-galactosyl-sn-glycerol (n-C18_4) + 0.05087 Phosphatidylglycerol (dihexadecanoyl, n-C16_0) + 0.000867 Phosphatidylglycerol (dihexadec-9-enoyl, n-C16_1) + 0.001744 Phosphatidylglycerol (dioctadecanoyl, n-C18_0) + 0.003246 Phosphatidylglycerol (dioctadec-9-enoyl, n-C18_1) + 0.003246 Phosphatidylglycerol (dioctadec-enoyl, n-C18_1) + 0.032967 Phosphatidylglycerol (dioctadec-9-12-dienoyl, n-C18_2) + 6e-06 Phosphatidylglycerol (dioctadec-6-9-12-trienoyl, n-C18_3) + 0.008236 Phosphatidylglycerol (dioctadec-9-12-15-trienoyl, n-C18_3) + 6e-06 Phosphatidylglycerol (dioctadec-6-9-12-15-tetraenoyl, n-C18_4) + 0.151958 Sulfoquinovosyldiacylglycerol (n-C16_0) + 0.017555 Sulfoquinovosyldiacylglycerol (n-C16_1) + 0.003336 Sulfoquinovosyldiacylglycerol (n-C18_0) + 0.01952 Sulfoquinovosyldiacylglycerol (n-C18_1) + 0.01952 Sulfoquinovosyldiacylglycerol (n-C18_1) + 0.051887 Sulfoquinovosyldiacylglycerol (n-C18_2) + 0.001606 Sulfoquinovosyldiacylglycerol (n-C18_3) + 0.002224 Sulfoquinovosyldiacylglycerol (n-C18_3) + 6e-06 Sulfoquinovosyldiacylglycerol (n-C18_4) => Biomass Lipid

Biomass reaction BiomassProtein: 0.0849442 L-Alanine + 0.050423 L-Arginine + 0.0405602 L-Asparagine + 0.050323 L-Aspartate + 0.00996374 L-Cysteine + 0.0556556 L-Glutamine + 0.0605881 L-Glutamate + 0.0738726 Glycine + 0.018619 L-Histidine + 0.0628011 L-Isoleucine + 0.114131 L-Leucine + 0.0418688 L-Lysine + 0.0196255 L-Methionine + 0.040158 L-Phenylalanine + 0.0513274 L-Proline + 0.0580707 L-Serine + 0.0549512 L-Threonine + 0.0154991 L-Tryptophan + 0.0291865 L-Tyrosine + 0.0674315 L-Valine + 4.32 ATP + 4.32 H2O => 4.32 ADP + 4.32 Phosphate + 4.32 H+ + Biomass Protein